A KEGG organism pathway
Organism: Anneissia japonica (feather star) (Eukaryotes > Animals > other Deuterostomes > Echinoderms)
Projected from a reference pathway through KEGG orthologs, so not all of it need apply to this organism.

[Reaction sequence 1]
Step 1: ADP => dADP. dADP + Thioredoxin disulfide + H2O <=> Thioredoxin + ADP (R02017, EC 1.17.4.1). Catalysed by ribonucleoside-diphosphate reductase subunit M1: 117123953; ribonucleoside-diphosphate reductase subunit M2: 117100363, 117111275, 117117238.
Step 2: dADP <=> dATP. ATP + dADP <=> ADP + dATP (R01137, EC 2.7.4.6). Catalysed by nucleoside-diphosphate kinase: 117106363, 117111405, 117111515; adenylate/nucleoside-diphosphate kinase: 117123297.
Step 3: New starting compound: GDP => dGDP. dGDP + Thioredoxin disulfide + H2O <=> GDP + Thioredoxin (R02019, EC 1.17.4.1). Catalysed by ribonucleoside-diphosphate reductase subunit M1: 117123953; ribonucleoside-diphosphate reductase subunit M2: 117100363, 117111275, 117117238.
Step 4: dGDP <=> dGTP. ATP + dGDP <=> ADP + dGTP (R01857, EC 2.7.4.6). Catalysed by nucleoside-diphosphate kinase: 117106363, 117111405, 117111515; adenylate/nucleoside-diphosphate kinase: 117123297.
Step 5: New starting compound: CDP => dCDP. dCDP + Thioredoxin disulfide + H2O <=> Thioredoxin + CDP (R02024, EC 1.17.4.1). Catalysed by ribonucleoside-diphosphate reductase subunit M1: 117123953; ribonucleoside-diphosphate reductase subunit M2: 117100363, 117111275, 117117238.
Step 6: dCDP <=> dCTP. ATP + dCDP <=> ADP + dCTP (R02326, EC 2.7.4.6). Catalysed by nucleoside-diphosphate kinase: 117106363, 117111405, 117111515; adenylate/nucleoside-diphosphate kinase: 117123297.
Step 7: New starting compound: UDP <=> dUDP. dUDP + Thioredoxin disulfide + H2O <=> Thioredoxin + UDP (R02018, EC 1.17.4.1). Catalysed by ribonucleoside-diphosphate reductase subunit M1: 117123953; ribonucleoside-diphosphate reductase subunit M2: 117100363, 117111275, 117117238.
Step 8: dUDP <=> dUTP. ATP + dUDP <=> ADP + dUTP (R02331, EC 2.7.4.6). Catalysed by nucleoside-diphosphate kinase: 117106363, 117111405, 117111515; adenylate/nucleoside-diphosphate kinase: 117123297.

[Reaction sequence 2]
Step 1: AMP => IMP. AMP + H2O <=> IMP + Ammonia (R00181, EC 3.5.4.6). Catalysed by AMP deaminase: 117118292.
Step 2: IMP => Inosine. IMP + H2O <=> Inosine + Orthophosphate (R01126, EC 3.1.3.5). Catalysed by 5'-nucleotidase: 117105864; 5'-nucleotidase: 117102885, 117108917, 117113412.
Step 3: From the substrate of step 1: AMP => Adenosine. AMP + H2O <=> Adenosine + Orthophosphate (R00183, EC 3.1.3.5). Catalysed by 5'-nucleotidase: 117105864; 5'-nucleotidase: 117102885, 117108917, 117113412.
Step 4: Adenosine => Inosine. Adenosine + H2O <=> Inosine + Ammonia (R01560, EC 3.5.4.4). Catalysed by adenosine deaminase: 117102001; adenosine deaminase CECR1: 117100110.
Step 5: Inosine <=> Hypoxanthine. Inosine + Orthophosphate <=> Hypoxanthine + alpha-D-Ribose 1-phosphate (R01863, EC 2.4.2.1). Catalysed by purine-nucleoside phosphorylase: 117124077.
Step 6: Hypoxanthine => Xanthine. Hypoxanthine + NAD+ + H2O <=> Xanthine + NADH + H+ (R01768, EC 1.17.1.4). Catalysed by xanthine dehydrogenase/oxidase: 117107422, 117108638, 117108639, 117108668, 117108669. Alternatively: Hypoxanthine + Oxygen + H2O <=> Xanthine + Hydrogen peroxide (R01769, EC 1.17.3.2). Catalysed by xanthine dehydrogenase/oxidase: 117107422, 117108638, 117108639, 117108668, 117108669.
Step 7: Xanthine => Urate. Xanthine + NAD+ + H2O <=> Urate + NADH + H+ (R02103, EC 1.17.1.4). Catalysed by xanthine dehydrogenase/oxidase: 117107422, 117108638, 117108639, 117108668, 117108669. Alternatively: Xanthine + H2O + Oxygen <=> Urate + Hydrogen peroxide (R02107, EC 1.17.3.2). Catalysed by xanthine dehydrogenase/oxidase: 117107422, 117108638, 117108639, 117108668, 117108669.

[Reaction sequence 3]
Step 1: UDP <=> dUDP. Reaction R02018 (117123953, 117100363, 117111275, 117117238), as in step 7 of reaction sequence 1.
Step 2: dUDP <=> dUTP. Reaction R02331 (117106363, 117111405, 117111515, 117123297), as in step 8 of reaction sequence 1.
Step 3: dUTP => dUMP. dUTP + H2O <=> dUMP + Diphosphate (R02100, EC 3.6.1.23). Catalysed by dUTP diphosphatase: 117104256.
Step 4: dUMP => dTMP. dUMP + 5,10-Methylenetetrahydrofolate <=> Dihydrofolate + dTMP (R02101, EC 2.1.1.45). Catalysed by thymidylate synthase: 117122397.
Step 5: dTMP => dTDP. ATP + dTMP <=> ADP + dTDP (R02094, EC 2.7.4.9). Catalysed by dTMP kinase: 117117632.
Step 6: dTDP <=> dTTP. ATP + dTDP <=> ADP + dTTP (R02093, EC 2.7.4.6). Catalysed by nucleoside-diphosphate kinase: 117106363, 117111405, 117111515; adenylate/nucleoside-diphosphate kinase: 117123297.

[Reaction sequence 4]
Step 1: IMP => N6-(1,2-Dicarboxyethyl)-AMP. GTP + IMP + L-Aspartate <=> GDP + Orthophosphate + N6-(1,2-Dicarboxyethyl)-AMP (R01135, EC 6.3.4.4). Catalysed by adenylosuccinate synthase: 117105686.
Step 2: N6-(1,2-Dicarboxyethyl)-AMP => AMP. N6-(1,2-Dicarboxyethyl)-AMP <=> Fumarate + AMP (R01083, EC 4.3.2.2). Catalysed by adenylosuccinate lyase: 117117555.
Step 3: AMP <=> ADP. ATP + AMP <=> 2 ADP (R00127, EC 2.7.4.3). Catalysed by adenylate kinase: 117102840, 117106853, 117113099; adenylate kinase: 117122562; adenylate/nucleoside-diphosphate kinase: 117123297. Alternatively: Nucleoside triphosphate + AMP <=> NDP + ADP (R00333, EC 2.7.4.10). Catalysed by nucleoside-triphosphate--adenylate kinase: 117121826.
Step 4: ADP <=> ATP. ATP + NDP <=> ADP + Nucleoside triphosphate (R00331, EC 2.7.4.6). Catalysed by nucleoside-diphosphate kinase: 117106363, 117111405, 117111515; adenylate/nucleoside-diphosphate kinase: 117123297.

[Reaction sequence 5]
Step 1: IMP => Xanthosine 5'-phosphate. IMP + NAD+ + H2O <=> Xanthosine 5'-phosphate + NADH + H+ (R01130, EC 1.1.1.205). Catalysed by IMP dehydrogenase: 117117835.
Step 2: Xanthosine 5'-phosphate => GMP. ATP + Xanthosine 5'-phosphate + Ammonia <=> AMP + Diphosphate + GMP (R01230, EC 6.3.5.2). Catalysed by GMP synthase (glutamine-hydrolysing): 117114215. Alternatively: ATP + Xanthosine 5'-phosphate + L-Glutamine + H2O <=> AMP + Diphosphate + GMP + L-Glutamate (R01231, EC 6.3.5.2). Catalysed by GMP synthase (glutamine-hydrolysing): 117114215.
Step 3: GMP <=> GDP. ATP + GMP <=> ADP + GDP (R00332, EC 2.7.4.8). Catalysed by guanylate kinase: 117104273, 117107274.
Step 4: GDP <=> GTP. ATP + GDP <=> ADP + GTP (R00330, EC 2.7.4.6). Catalysed by nucleoside-diphosphate kinase: 117106363, 117111405, 117111515; adenylate/nucleoside-diphosphate kinase: 117123297.

[Reaction sequence 6]
Step 1: UMP <=> UDP. ATP + UMP <=> ADP + UDP (R00158, EC 2.7.4.14). Catalysed by UMP-CMP kinase: 117115401.
Step 2: UDP <=> UTP. ATP + UDP <=> ADP + UTP (R00156, EC 2.7.4.6). Catalysed by nucleoside-diphosphate kinase: 117106363, 117111405, 117111515; adenylate/nucleoside-diphosphate kinase: 117123297.
Step 3: UTP => CTP. ATP + UTP + Ammonia <=> ADP + Orthophosphate + CTP (R00571, EC 6.3.4.2). Catalysed by CTP synthase: 117102192. Alternatively: ATP + UTP + L-Glutamine + H2O <=> ADP + Orthophosphate + CTP + L-Glutamate (R00573, EC 6.3.4.2). Catalysed by CTP synthase: 117102192.
Step 4: CTP <=> CDP. ATP + CDP <=> ADP + CTP (R00570, EC 2.7.4.6). Catalysed by nucleoside-diphosphate kinase: 117106363, 117111405, 117111515; adenylate/nucleoside-diphosphate kinase: 117123297.

[Reaction sequence 7]
Step 1: GMP => Guanosine. GMP + H2O <=> Guanosine + Orthophosphate (R01227, EC 3.1.3.5). Catalysed by 5'-nucleotidase: 117105864; 5'-nucleotidase: 117102885, 117108917, 117113412.
Step 2: Guanosine <=> Guanine. Guanosine + Orthophosphate <=> Guanine + alpha-D-Ribose 1-phosphate (R02147, EC 2.4.2.1). Catalysed by purine-nucleoside phosphorylase: 117124077.
Step 3: Guanine => Xanthine. Guanine + H2O <=> Xanthine + Ammonia (R01676, EC 3.5.4.3). Catalysed by guanine deaminase: 117109281.
Step 4: Xanthine => Urate. Reaction R02103 (117107422, 117108638, 117108639, 117108668, 117108669), as in step 7 of reaction sequence 2. Alternatively: Reaction R02107 (117107422, 117108638, 117108639, 117108668, 117108669), as in step 7 of reaction sequence 2.

[Further reactions]
  Adenine <=> AMP. AMP + Diphosphate <=> Adenine + 5-Phospho-alpha-D-ribose 1-diphosphate (R00190, EC 2.4.2.7). Catalysed by adenine phosphoribosyltransferase: 117121675.
  Hypoxanthine => IMP. IMP + Diphosphate <=> Hypoxanthine + 5-Phospho-alpha-D-ribose 1-diphosphate (R01132, EC 2.4.2.8). Catalysed by hypoxanthine phosphoribosyltransferase: 117106028.
  GDP => GMP. GDP + H2O <=> GMP + Orthophosphate (R00328, EC 3.6.1.6). Catalysed by soluble calcium-activated nucleotidase 1: 117106516; ectonucleoside triphosphate diphosphohydrolase 4: 117123664.
  GMP => IMP. IMP + Ammonia + NADP+ <=> GMP + NADPH + H+ (R01134, EC 1.7.1.7). Catalysed by GMP reductase: 117121673.
  dGMP => Deoxyguanosine. dGMP + H2O <=> Deoxyguanosine + Orthophosphate (R01968, EC 3.1.3.5, 3.1.3.89). Catalysed by 5'-nucleotidase: 117105864; 5'-deoxynucleotidase: 117104121; 5'-nucleotidase: 117102885, 117108917, 117113412.
  Deoxyguanosine <=> Guanine. Deoxyguanosine + Orthophosphate <=> Guanine + 2-Deoxy-D-ribose 1-phosphate (R01969, EC 2.4.2.1). Catalysed by purine-nucleoside phosphorylase: 117124077.
  Guanine => GMP. GMP + Diphosphate <=> Guanine + 5-Phospho-alpha-D-ribose 1-diphosphate (R01229, EC 2.4.2.8). Catalysed by hypoxanthine phosphoribosyltransferase: 117106028.
  dGMP <=> dGDP. ATP + dGMP <=> ADP + dGDP (R02090, EC 2.7.4.8). Catalysed by guanylate kinase: 117104273, 117107274.
  UMP => Uridine. UMP + H2O <=> Uridine + Orthophosphate (R00963, EC 3.1.3.5). Catalysed by 5'-nucleotidase: 117105864; 5'-nucleotidase: 117102885, 117108917, 117113412.
  Uridine => UMP. ATP + Uridine <=> ADP + UMP (R00964, EC 2.7.1.48). Catalysed by uridine kinase: 117102697, 117123862.
  Uridine => UMP. GTP + Uridine <=> GDP + UMP (R00968, EC 2.7.1.48). Catalysed by uridine kinase: 117102697, 117123862.
  Uridine <=> Uracil. Uridine + Orthophosphate <=> Uracil + alpha-D-Ribose 1-phosphate (R01876, EC 2.4.2.3). Catalysed by uridine phosphorylase: 117116894.
  CMP => Cytidine. CMP + H2O <=> Cytidine + Orthophosphate (R00511, EC 3.1.3.5, 3.1.3.91). Catalysed by 5'-nucleotidase: 117105864; 5'-nucleotidase: 117102885, 117108917, 117113412; 7-methylguanosine nucleotidase: 117104945.
  Cytidine => CMP. ATP + Cytidine <=> ADP + CMP (R00513, EC 2.7.1.48). Catalysed by uridine kinase: 117102697, 117123862.
  CMP <=> CDP. ATP + CMP <=> ADP + CDP (R00512, EC 2.7.4.14). Catalysed by UMP-CMP kinase: 117115401.
  Cytidine => CMP. GTP + Cytidine <=> GDP + CMP (R00517, EC 2.7.1.48). Catalysed by uridine kinase: 117102697, 117123862.
  Cytidine => Uridine. Cytidine + H2O <=> Uridine + Ammonia (R01878, EC 3.5.4.5). Catalysed by cytidine deaminase: 117109402.
  dCTP => dCMP. dCTP + H2O <=> dCMP + Diphosphate (R01668, EC 3.6.1.12). Catalysed by dCTP diphosphatase: 117105266.
  dCMP => dUMP. dCMP + H2O <=> dUMP + Ammonia (R01663, EC 3.5.4.12). Catalysed by dCMP deaminase: 117101379.
  dUMP => dUDP. ATP + dUMP <=> ADP + dUDP (R02098, EC 2.7.4.9). Catalysed by dTMP kinase: 117117632.
  dUMP => Deoxyuridine. dUMP + H2O <=> Deoxyuridine + Orthophosphate (R02102, EC 3.1.3.5, 3.1.3.89). Catalysed by 5'-nucleotidase: 117105864; 5'-deoxynucleotidase: 117104121; 5'-nucleotidase: 117102885, 117108917, 117113412.
  Deoxyuridine => dUMP. ATP + Deoxyuridine <=> ADP + dUMP (R02099, EC 2.7.1.21). Catalysed by thymidine kinase: 117116636, 117116639.
  dCMP => Deoxycytidine. dCMP + H2O <=> Deoxycytidine + Orthophosphate (R01664, EC 3.1.3.5, 3.1.3.89). Catalysed by 5'-nucleotidase: 117105864; 5'-deoxynucleotidase: 117104121; 5'-nucleotidase: 117102885, 117108917, 117113412.
  dCMP <=> dCDP. ATP + dCMP <=> ADP + dCDP (R01665, EC 2.7.4.14). Catalysed by UMP-CMP kinase: 117115401.
  Deoxycytidine => Deoxyuridine. Deoxycytidine + H2O <=> Deoxyuridine + Ammonia (R02485, EC 3.5.4.5). Catalysed by cytidine deaminase: 117109402.
  dTMP => Thymidine. dTMP + H2O <=> Thymidine + Orthophosphate (R01569, EC 3.1.3.5, 3.1.3.89). Catalysed by 5'-nucleotidase: 117105864; 5'-deoxynucleotidase: 117104121; 5'-nucleotidase: 117102885, 117108917, 117113412.
  Thymidine => dTMP. ATP + Thymidine <=> ADP + dTMP (R01567, EC 2.7.1.21). Catalysed by thymidine kinase: 117116636, 117116639.
  Adenosine <=> AMP. ATP + Adenosine <=> ADP + AMP (R00185, EC 2.7.1.20). Catalysed by adenosine kinase: 117103627, 117125061.
  Adenosine <=> Adenine. Adenosine + Orthophosphate <=> Adenine + alpha-D-Ribose 1-phosphate (R01561, EC 2.4.2.1). Catalysed by purine-nucleoside phosphorylase: 117124077.
  Xanthine => Xanthosine 5'-phosphate. Xanthosine 5'-phosphate + Diphosphate <=> Xanthine + 5-Phospho-alpha-D-ribose 1-diphosphate (R02142, EC 2.4.2.8). Catalysed by hypoxanthine phosphoribosyltransferase: 117106028.
  Xanthosine 5'-phosphate => Xanthosine. Xanthosine 5'-phosphate + H2O <=> Xanthosine + Orthophosphate (R02719, EC 3.1.3.5). Catalysed by 5'-nucleotidase: 117105864; 5'-nucleotidase: 117102885, 117108917, 117113412.
  Xanthosine <=> Xanthine. Xanthosine + Orthophosphate <=> Xanthine + alpha-D-Ribose 1-phosphate (R02297, EC 2.4.2.1). Catalysed by purine-nucleoside phosphorylase: 117124077.
  XTP => Xanthosine 5'-phosphate. XTP + H2O <=> Xanthosine 5'-phosphate + Diphosphate (R02720, EC 3.6.1.66). Catalysed by XTP/dITP diphosphohydrolase: 117118649.
  dIDP <=> dITP. ATP + dIDP <=> ADP + dITP (R03530, EC 2.7.4.6). Catalysed by nucleoside-diphosphate kinase: 117106363, 117111405, 117111515; adenylate/nucleoside-diphosphate kinase: 117123297.
  dITP => 2'-Deoxyinosine 5'-phosphate. dITP + H2O <=> 2'-Deoxyinosine 5'-phosphate + Diphosphate (R03531, EC 3.6.1.66). Catalysed by XTP/dITP diphosphohydrolase: 117118649.
  2'-Deoxyinosine 5'-phosphate => Deoxyinosine. 2'-Deoxyinosine 5'-phosphate + H2O <=> Deoxyinosine + Orthophosphate (R12958, EC 3.1.3.5, 3.1.3.89). Catalysed by 5'-nucleotidase: 117105864; 5'-deoxynucleotidase: 117104121; 5'-nucleotidase: 117102885, 117108917, 117113412.
  Deoxyinosine <=> Hypoxanthine. Deoxyinosine + Orthophosphate <=> Hypoxanthine + 2-Deoxy-D-ribose 1-phosphate (R02748, EC 2.4.2.1). Catalysed by purine-nucleoside phosphorylase: 117124077.
  IDP <=> ITP. ATP + IDP <=> ADP + ITP (R00722, EC 2.7.4.6). Catalysed by nucleoside-diphosphate kinase: 117106363, 117111405, 117111515; adenylate/nucleoside-diphosphate kinase: 117123297.
  IDP => IMP. IDP + H2O <=> IMP + Orthophosphate (R00961, EC 3.6.1.6). Catalysed by soluble calcium-activated nucleotidase 1: 117106516; ectonucleoside triphosphate diphosphohydrolase 4: 117123664.
  dAMP <=> dADP. ATP + dAMP <=> ADP + dADP (R01547, EC 2.7.4.3). Catalysed by adenylate kinase: 117102840, 117106853, 117113099; adenylate kinase: 117122562; adenylate/nucleoside-diphosphate kinase: 117123297.
  dAMP => Deoxyadenosine. dAMP + H2O <=> Deoxyadenosine + Orthophosphate (R02088, EC 3.1.3.5, 3.1.3.89). Catalysed by 5'-nucleotidase: 117105864; 5'-deoxynucleotidase: 117104121; 5'-nucleotidase: 117102885, 117108917, 117113412.
  Deoxyadenosine => Deoxyinosine. Deoxyadenosine + H2O <=> Deoxyinosine + Ammonia (R02556, EC 3.5.4.4). Catalysed by adenosine deaminase: 117102001; adenosine deaminase CECR1: 117100110.
  Deoxyadenosine <=> Adenine. Deoxyadenosine + Orthophosphate <=> Adenine + 2-Deoxy-D-ribose 1-phosphate (R02557, EC 2.4.2.1). Catalysed by purine-nucleoside phosphorylase: 117124077.

This pathway is Nucleotide metabolism - Anneissia japonica (feather star).
KEGG pathway ajc01232
Class: Pathway map

[Modules complete in this genome]
  Adenine ribonucleotide biosynthesis, IMP => ADP,ATP (M00049)
  Guanine ribonucleotide biosynthesis, IMP => GDP,GTP (M00050)
  Pyrimidine ribonucleotide biosynthesis, UMP => UDP/UTP,CDP/CTP (M00052)
  Deoxyribonucleotide biosynthesis, ADP/GDP/CDP/UDP => dATP/dGTP/dCTP/dUTP (M00053)
  Pyrimidine deoxyribonucleotide biosynthesis, UDP => dTTP (M00938)
  Guanine ribonucleotide degradation, GMP => Urate (M00959)
  Adenine ribonucleotide degradation, AMP => Urate (M00958)
